One subsystem of E. coli iJR904 (bioasp/meneco-pp), a genome-scale metabolic model of an organism or community that the file does not name: 16 reactions.
The model file names no subsystems; reactions are grouped by the subsystem or pathway that their identifiers have in BiGG, VMH, KEGG or MetaCyc, so a group may be only a fragment of its pathway.

reaction | equation | compartment | EC | gene rule | PMID
Gamma-butyrobetainyl-CoA: carnitine CoA transferase | Gamma-butyrobetainyl-CoA + L-Carnitine <-> Gamma-butyrobetaine + L-Carnitinyl-CoA | cytosol | 2.8.3.21 | - | -
Crotonobetainyl-CoA: carnitine CoA transferase | L-Carnitine + Crotonobetainyl-CoA <-> Crotonobetaine + L-Carnitinyl-CoA | cytosol | 2.8.3.21 | - | -
Carnityl-CoA dehydratse | L-Carnitinyl-CoA <-> H2O + Crotonobetainyl-CoA | cytosol | 4.2.1.149 | - | -
Glucose dehydrogenase (ubiquinone-8 as acceptor) | glc-D [extraorganism] + H2O [extraorganism] + Ubiquinone-8 [cytosol] -> H+ [extraorganism] + D-Gluconate [extraorganism] + Ubiquinol-8 [cytosol] | several | - | - | -
D-lactate dehydrogenase | lac-D + Ubiquinone-8 -> Pyruvate + Ubiquinol-8 | cytosol | - | - | -
Pyruvate oxidase | H2O + Pyruvate + Ubiquinone-8 -> CO2 + Acetate + Ubiquinol-8 | cytosol | - | - | -
Thioredoxin reductase (NADPH) | H+ + NADPH + Oxidized thioredoxin -> NADP+ + Reduced thioredoxin | cytosol | 1.6.4.5, 1.8.1.9 | - | -
Dimethyl sulfoxide reductase (Menaquinol 8) | Dimethyl sulfoxide + Menaquinol 8 -> Dimethyl sulfide + Menaquinone 8 + H2O | cytosol | - | - | -
Glycerol-3-phosphate dehydrogenase (menaquinone-8) | Glycerol 3-phosphate + Menaquinone 8 -> Menaquinol 8 + Dihydroxyacetone phosphate | cytosol | - | - | -
Nitrate reductase (Menaquinol-8) | 2 H+ [cytosol] + Menaquinol 8 [cytosol] + Nitrate [cytosol] -> Nitrite [cytosol] + 2 H+ [extraorganism] + Menaquinone 8 [cytosol] + H2O [cytosol] | several | - | - | -
NADH dehydrogenase (menaquinone-8 & 0 protons) | H+ + Menaquinone 8 + NADH -> Menaquinol 8 + NAD+ | cytosol | - | - | -
Trimethylamine N-oxide reductase (menaquinol 8) | H+ [extraorganism] + Menaquinol 8 [cytosol] + Trimethylamine N-oxide [extraorganism] -> Trimethylamine [extraorganism] + Menaquinone 8 [cytosol] + H2O [extraorganism] | several | - | - | -
Hydrogenase (Demethylmenaquinone-8: 2 protons) | 2-Demethylmenaquinone 8 [cytosol] + Hydrogen [cytosol] + 2 H+ [cytosol] -> 2-Demethylmenaquinol 8 [cytosol] + 2 H+ [extraorganism] | several | 1.18.99.1 | - | -
Trimethylamine N-oxide reductase (demethylmenaquinol 8) | 2-Demethylmenaquinol 8 + H+ + Trimethylamine N-oxide -> H2O + Trimethylamine + 2-Demethylmenaquinone 8 | cytosol | - | - | -
NADH dehydrogenase (demethylmenaquinone-8 & 2.8 protons) | 2-Demethylmenaquinone 8 [cytosol] + 3.8 H+ [cytosol] + NADH [cytosol] -> 2-Demethylmenaquinol 8 [cytosol] + 2.8 H+ [extraorganism] + NAD+ [cytosol] | several | 1.6.5.3 | - | -
NADH dehydrogenase (demethylmenaquinone-8 & 0 protons) | 2-Demethylmenaquinone 8 + H+ + NADH -> 2-Demethylmenaquinol 8 + NAD+ | cytosol | - | - | -

Subsystem: Oxidative Phosphorylation